glutathione-mediated detoxification II in Nostoc punctiforme
Subsystem of Nostoc-punctiforme (paromita98/RECONSTRUCTION-OF-GENOME-SCALE-METABOLIC-MODEL), a genome-scale metabolic model of Nostoc punctiforme. It holds 8 reactions and 2 genes.

- H2O + GSH -> L-Glutamate + Cys-Gly in the cytosol. glutathione gamma-glutamylaminopeptidase (EC 3.4.19.13), encoded by NC_010628_1_3293221_3294924. KEGG R00494; MetaNetX MNXR100136.
- H2O + L-Cysteine -> H+ + Pyruvate + NH3 + H2S in the cytosol. L-Cysteine hydrogen-sulfide-lyase (deaminating; pyruvate-forming) (EC 4.4.1.1, 4.2.1.15), encoded by NC_010628_1_7942964_7941672. KEGG R00782; MetaNetX MNXR96994.
- H2O + L-Cystine <-> Pyruvate + NH3 + Thiocysteine in the cytosol. L-Cystine L-Cysteine-lyase (deaminating) (EC 4.4.1.1, 4.2.1.15), encoded by NC_010628_1_7942964_7941672. KEGG R02408; MetaNetX MNXR96943.
- H2O + Cystathionine -> Pyruvate + NH3 + Homocysteine in the cytosol. Cystathionine L-homocysteine-lyase (deaminating) (EC 4.4.1.13, 4.4.1.6, 4.4.1.8), no gene assigned.
- H2O + Selenocystathionine -> Pyruvate + NH3 + Selenohomocysteine in the cytosol. Selenocystathionine L-homocysteine-lyase (deaminating) (EC 4.4.1.13, 4.4.1.6, 4.4.1.8), no gene assigned. KEGG R04941; MetaNetX MNXR104316.
- H2O + H+ + S-Alkyl-L-cysteine -> Pyruvate + NH3 + Alkyl thiol in the cytosol. S-Alkyl-L-cysteine alkylthiol-lyase (deaminating) (EC 4.4.1.13, 4.4.1.6, 4.4.1.8), no gene assigned. KEGG R02953; MetaNetX MNXR107849.
- H2O + H+ + S-Aryl-L-cysteine -> Pyruvate + NH3 + RSH in the cytosol. RS-CH2-CH(NH3+)COO- thiol-lyase (deaminating) (EC 4.4.1.13, 4.4.1.6, 4.4.1.8), no gene assigned. KEGG R03528; MetaNetX MNXR108231.
- H2O + (2R)-2-azaniumyl-4-{[(2R)-2-azaniumyl-2-carboxylatoethyl]sulfanyl}butanoate -> Pyruvate + NH3 + Homocysteine in the cytosol. L-cystathionine L-homocysteine-lyase (deaminating; pyruvate-forming) (EC 4.4.1.13, 4.4.1.6, 4.4.1.8), no gene assigned.

Genes: NC_010628_1_3293221_3294924, NC_010628_1_7942964_7941672